Pentose and glucuronate interconversions in an organism or community that the file does not name
Subsystem of SRR9274862.asm1 (Gibbons-Lab/2021_microbiome_course_data), a genome-scale metabolic model of an organism or community that the file does not name. It holds 6 reactions and 3 genes.
The model file names no subsystems; reactions are grouped by the subsystem or pathway that their identifiers have in BiGG, VMH, KEGG or MetaCyc, so a group may be only a fragment of its pathway.

reaction | equation | compartment | EC | gene rule | PMID
ABFA: Alpha-N-arabinofuranosidase | Alpha-L-Arabinan (3 subunits) + 2 H2O -> 3 L-Arabinose | extracellular space | - | k141_19_24 | -
ABTpp2: D-arabinitol transport in via proton symporter | D-Arabitol [extracellular space] + H+ [extracellular space] -> D-Arabitol [cytosol] + H+ [cytosol] | several | - | k141_4_40 | -
ABTDG: D-arabitol dehydrogenase | D-Arabitol + NAD+ <-> H+ + NADH + D-Xylulose | cytosol | 1.1.1.11 | - | -
ARABR: Arabinose reductase | L-Arabinose + H+ + NADPH -> L Arabinitol + NADP+ | cytosol | 1.1.1.2, 1.1.1.21 | k141_48_39 | -
Rbtt2: Ribitol transport in via proton symporter | H+ [extracellular space] + Ribitol [extracellular space] -> H+ [cytosol] + Ribitol [cytosol] | several | - | k141_4_40 | -
RBTDG: Ribitol dehydrogenase | NAD+ + Ribitol <-> H+ + NADH + D-Ribulose | cytosol | 1.1.1.56 | - | -

Genes: k141_19_24, k141_4_40, k141_48_39